bin_41 (msysbio/microbetag): Tyrosine, Tryptophan, and Phenylalanine Metabolism
Organism: an organism or community that the file does not name
21 reactions and 26 genes.
The model file names no subsystems; reactions are grouped by the subsystem or pathway that their identifiers have in BiGG, VMH, KEGG or MetaCyc, so a group may be only a fragment of its pathway.

1. Aldehyde dehydrogenase  indole 3 acetaldehyde  NADP (ALDD20y), EC 1.2.1.5
   H2O + Indole 3 acetaldehyde + NADP+ → 2 H+ + Indole 3 acetate + NADPH  (cytosol)
   Genes: SCN18_26_2_15_R1_F_scaffold_48_288927_290447__

2. 3-deoxy-D-arabino-heptulosonate 7-phosphate synthetase (DDPA), EC 2.5.1.54
   D-Erythrose 4-phosphate + H2O + Phosphoenolpyruvate → 2-Dehydro-3-deoxy-D-arabino-heptonate 7-phosphate + Phosphate  (cytosol)
   Genes: SCN18_26_2_15_R1_F_scaffold_109_140618_141682__ or SCN18_26_2_15_R1_F_scaffold_282_52142_53245__

3. 3-dehydroquinate synthase (DHQS), EC 4.2.3.4
   2-Dehydro-3-deoxy-D-arabino-heptonate 7-phosphate → 3-Dehydroquinate + Phosphate  (cytosol)
   Genes: SCN18_26_2_15_R1_F_scaffold_79_181080_182918__

4. 3-dehydroquinate dehydratase, irreversible (DHQTi), EC 4.2.1.10
   3-Dehydroquinate → 3-Dehydroshikimate + H2O  (cytosol)
   Genes: SCN18_26_2_15_R1_F_scaffold_104_166877_169489__ or SCN18_26_2_15_R1_F_scaffold_139_127195_127962__

5. Shikimate dehydrogenase (SHK3Dr), EC 1.1.1.25, 1.1.1.282
   3-Dehydroshikimate + H+ + NADPH ⇌ NADP+ + Shikimate  (cytosol)
   Genes: SCN18_26_2_15_R1_F_scaffold_54_122713_123657__

6. Shikimate kinase (SHKK), EC 2.7.1.71
   ATP + Shikimate → ADP + H+ + Shikimate 5-phosphate  (cytosol)

7. 3-phosphoshikimate 1-carboxyvinyltransferase (PSCVT), EC 2.5.1.19
   Phosphoenolpyruvate + Shikimate 5-phosphate ⇌ 5-O-(1-Carboxyvinyl)-3-phosphoshikimate + Phosphate  (cytosol)
   Genes: SCN18_26_2_15_R1_F_scaffold_505_8612_9940__

8. Chorismate synthase (CHORS), EC 4.2.3.5
   5-O-(1-Carboxyvinyl)-3-phosphoshikimate → Chorismate + Phosphate  (cytosol)
   Genes: SCN18_26_2_15_R1_F_scaffold_10_499082_500155__

9. Anthranilate synthase (ANS), EC 4.1.3.27
   Chorismate + L-Glutamine → Anthranilate + L-Glutamate + H+ + Pyruvate  (cytosol)
   Genes: SCN18_26_2_15_R1_F_scaffold_139_2323_2892__ or (SCN18_26_2_15_R1_F_scaffold_139_2323_2892__ and SCN18_26_2_15_R1_F_scaffold_139_2913_4424__)

10. Anthranilate phosphoribosyltransferase (ANPRT), EC 2.4.2.18
   Anthranilate + 5-Phospho-alpha-D-ribose 1-diphosphate → Diphosphate + N-(5-Phospho-D-ribosyl)anthranilate  (cytosol)
   Genes: SCN18_26_2_15_R1_F_scaffold_139_260_1291__

11. Phosphoribosylanthranilate isomerase (irreversible) (PRAIi), EC 5.3.1.24
   N-(5-Phospho-D-ribosyl)anthranilate → 1-(2-Carboxyphenylamino)-1-deoxy-D-ribulose 5-phosphate  (cytosol)
   Genes: SCN18_26_2_15_R1_F_scaffold_49_1863_2549__

12. Indole-3-glycerol-phosphate synthase (IGPS), EC 4.1.1.48
   1-(2-Carboxyphenylamino)-1-deoxy-D-ribulose 5-phosphate + H+ → C'-(3-Indolyl)-glycerol 3-phosphate + CO2 + H2O  (cytosol)
   Genes: SCN18_26_2_15_R1_F_scaffold_49_475_1305__

13. Tryptophan synthase (indoleglycerol phosphate) (TRPS1), EC 4.2.1.20
   C'-(3-Indolyl)-glycerol 3-phosphate + L-Serine → Glyceraldehyde 3-phosphate + H2O + L-Tryptophan  (cytosol)
   Genes: SCN18_26_2_15_R1_F_scaffold_49_2607_3833__ or SCN18_26_2_15_R1_F_scaffold_79_132003_133364__ or (SCN18_26_2_15_R1_F_scaffold_49_2607_3833__ and SCN18_26_2_15_R1_F_scaffold_49_4893_5687__) or (SCN18_26_2_15_R1_F_scaffold_49_4893_5687__ and SCN18_26_2_15_R1_F_scaffold_79_132003_133364__)

14. Tryptophan synthase (indoleglycerol phosphate) (TRPS3), EC 4.1.2.8, 4.2.1.20
   C'-(3-Indolyl)-glycerol 3-phosphate → Glyceraldehyde 3-phosphate + Indole  (cytosol)
   Genes: SCN18_26_2_15_R1_F_scaffold_49_2607_3833__ or SCN18_26_2_15_R1_F_scaffold_49_4893_5687__ or (SCN18_26_2_15_R1_F_scaffold_49_2607_3833__ and SCN18_26_2_15_R1_F_scaffold_49_4893_5687__)

15. Tryptophan synthase (indole) (TRPS2), EC 4.2.1.122, 4.2.1.20
   Indole + L-Serine → H2O + L-Tryptophan  (cytosol)
   Genes: SCN18_26_2_15_R1_F_scaffold_49_2607_3833__ or SCN18_26_2_15_R1_F_scaffold_79_132003_133364__ or (SCN18_26_2_15_R1_F_scaffold_49_2607_3833__ and SCN18_26_2_15_R1_F_scaffold_49_4893_5687__)

16. Phenylalanine transaminase (PHETA1), EC 2.6.1.1, 2.6.1.5, 2.6.1.57, 2.6.1.9
   2-Oxoglutarate + L-Phenylalanine ⇌ L-Glutamate + Phenylpyruvate  (cytosol)
   Genes: SCN18_26_2_15_R1_F_scaffold_185_31854_33005__ or SCN18_26_2_15_R1_F_scaffold_273_76852_78042__ or SCN18_26_2_15_R1_F_scaffold_356_28282_29388__ or SCN18_26_2_15_R1_F_scaffold_49_176185_177348__ or SCN18_26_2_15_R1_F_scaffold_524_29302_30438__ or SCN18_26_2_15_R1_F_scaffold_63_67506_68426__ or SCN18_26_2_15_R1_F_scaffold_65_188493_189695__

17. Tyrosine transaminase (TYRTA), EC 2.6.1.1, 2.6.1.5, 2.6.1.57, 2.6.1.9
   2-Oxoglutarate + L-Tyrosine ⇌ 3-(4-Hydroxyphenyl)pyruvate + L-Glutamate  (cytosol)
   Genes: SCN18_26_2_15_R1_F_scaffold_185_31854_33005__ or SCN18_26_2_15_R1_F_scaffold_273_76852_78042__ or SCN18_26_2_15_R1_F_scaffold_356_28282_29388__ or SCN18_26_2_15_R1_F_scaffold_49_176185_177348__ or SCN18_26_2_15_R1_F_scaffold_524_29302_30438__ or SCN18_26_2_15_R1_F_scaffold_63_67506_68426__ or SCN18_26_2_15_R1_F_scaffold_65_188493_189695__

18. Tyrosine transaminase  irreversible (TYRTAi), EC 2.6.1.1, 2.6.1.5, 2.6.1.57, 2.6.1.9
   3-(4-Hydroxyphenyl)pyruvate + L-Glutamate → 2-Oxoglutarate + L-Tyrosine  (cytosol)
   Genes: SCN18_26_2_15_R1_F_scaffold_65_188493_189695__

19. Chorismate mutase (CHORM), EC 5.4.99.5
   Chorismate → Prephenate  (cytosol)
   Genes: SCN18_26_2_15_R1_F_scaffold_109_140618_141682__ or SCN18_26_2_15_R1_F_scaffold_228_59330_60187__

20. Prephenate dehydrogenase (PPND), EC 1.3.1.12
   NAD+ + Prephenate → 3-(4-Hydroxyphenyl)pyruvate + CO2 + NADH  (cytosol)
   Genes: SCN18_26_2_15_R1_F_scaffold_240_60969_62051__

21. Prephenate dehydratase (PPNDH), EC 4.2.1.51, 4.2.1.91
   H+ + Prephenate → CO2 + H2O + Phenylpyruvate  (cytosol)
   Genes: SCN18_26_2_15_R1_F_scaffold_228_59330_60187__